One subsystem of AGORA2 Helicobacter pylori Hp H 36, a genome-scale metabolic model of Helicobacter pylori Hp H 36, version 2.01: 9 reactions and 11 genes.
Reactions are grouped by the subsystem they have in other AGORA2 strains.

reaction | equation | compartment | EC | gene rule | PMID
Mannose-1-Phosphate Guanylyltransferase (GDP) | GDP + H+ + D-Mannose 1-phosphate => GDP-alpha-D-mannose(2-) + phosphate | cytoplasm | 2.7.7.22 | AYS58_RS00775 or AYS58_RS00775 | -
GDP-D-Mannose Dehydratase | GDP-alpha-D-mannose(2-) => GDP-4-dehydro-6-deoxy-alpha-D-mannose(2-) + H2O | cytoplasm | 4.2.1.47 | AYS58_RS00780 or WP_000659864.1 | -
GDP-L-Fucose Synthase | GDP-4-dehydro-6-deoxy-alpha-D-mannose(2-) + H+ + NADPH => GDP-L-fucose(2-) + NADP+ | cytoplasm | 1.1.1.271 | AYS58_RS00785 | -
Phosphomannomutase | D-Mannose 1-phosphate <=> D-Mannose 6-phosphate | cytoplasm | 5.4.2.8 | AYS58_RS06870 | -
Mannose-6-Phosphate Isomerase | D-Mannose 6-phosphate <=> D-Fructose 6-phosphate | cytoplasm | 5.3.1.8 | AYS58_RS00775 | -
salicylaldehyde:NAD+ oxidoreductase | H2O + NAD+ + Salicylaldehyde <=> 2 H+ + NADH + Salicylic acid, o-Hydroxybenzoic acid | cytoplasm | - | WP_000860903.1 or AYS58_RS06420 | -
xylose isomerase | D-glucose <=> D-Fructose | cytoplasm | 5.3.1.5 | AYS58_RS06300 or WP_000957623.1 | -
Ketohexokinase | ATP + D-Fructose => ADP + D-Fructose 1-phosphate + H+ | cytoplasm | 2.7.1.3 | WP_033604768.1 | -
D-Fructose 1-Phosphate D-Glyceraldehyde-3-Phosphate-Lyase | D-Fructose 1-phosphate <=> Dihydroxyacetone phosphate + D-Glyceraldehyde | cytoplasm | 4.1.2.13 | AYS58_RS01440 | -

Subsystem: Fructose and mannose metabolism